Microbial metabolism in diverse environments - Cucumis melo (muskmelon) (part 1 of 2)
KEGG pathway cmo01120
Organism: Cucumis melo (muskmelon) (Eukaryotes > Plants > Eudicots > Cucumber family)
Derived from the reference map by orthology, which does not show that the pathway is active here.
Class: Pathway map

## Reductive pentose phosphate cycle (Calvin cycle) (module M00165, complete in this genome)
(1) CO2 + D-Ribulose 1,5-bisphosphate <=> 3-Phospho-D-glycerate. D-Ribulose 1,5-bisphosphate + CO2 + H2O <=> 2 3-Phospho-D-glycerate (R00024, EC 4.1.1.39). Catalysed by ribulose-bisphosphate carboxylase large chain: rbcL (11123093); ribulose-bisphosphate carboxylase small chain: 103489286.
(2) 3-Phospho-D-glycerate <=> 3-Phospho-D-glyceroyl phosphate. ATP + 3-Phospho-D-glycerate <=> ADP + 3-Phospho-D-glyceroyl phosphate (R01512, EC 2.7.2.3). Catalysed by phosphoglycerate kinase: 103487132, 103489632, 103496286.
(3) 3-Phospho-D-glyceroyl phosphate <=> D-Glyceraldehyde 3-phosphate. D-Glyceraldehyde 3-phosphate + Orthophosphate + NAD+ <=> 3-Phospho-D-glyceroyl phosphate + NADH + H+ (R01061, EC 1.2.1.12). Catalysed by glyceraldehyde 3-phosphate dehydrogenase (phosphorylating): 103484224, 103484230, 103485508, 103489630, 103496285. Alternatively: D-Glyceraldehyde 3-phosphate + Orthophosphate + NADP+ <=> 3-Phospho-D-glyceroyl phosphate + NADPH + H+ (R01063, EC 1.2.1.13). Catalysed by glyceraldehyde-3-phosphate dehydrogenase (NADP+) (phosphorylating): 103491694, 103493832.
(4) D-Glyceraldehyde 3-phosphate <=> Glycerone phosphate (R01015, EC 5.3.1.1). Catalysed by triosephosphate isomerase (TIM): 103486035, 103497295, 103502084.
(5) D-Glyceraldehyde 3-phosphate + Glycerone phosphate <=> D-Fructose 1,6-bisphosphate. D-Fructose 1,6-bisphosphate <=> Glycerone phosphate + D-Glyceraldehyde 3-phosphate (R01068, EC 4.1.2.13). Catalysed by fructose-bisphosphate aldolase, class I: 103486577, 103490175, 103499724, 103500873, 103504585.
(6) D-Fructose 1,6-bisphosphate <=> D-Fructose 6-phosphate. D-Fructose 1,6-bisphosphate + H2O <=> D-Fructose 6-phosphate + Orthophosphate (R00762, EC 3.1.3.11). Catalysed by fructose-1,6-bisphosphatase I: 103488688, 103490917, 103490926, 103495393.
(7) D-Fructose 6-phosphate + D-Glyceraldehyde 3-phosphate <=> D-Erythrose 4-phosphate + D-Xylulose 5-phosphate (R01067, EC 2.2.1.1). Catalysed by transketolase: 103483363, 103499017.
(8) D-Erythrose 4-phosphate + Glycerone phosphate <=> Sedoheptulose 1,7-bisphosphate. Sedoheptulose 1,7-bisphosphate <=> Glycerone phosphate + D-Erythrose 4-phosphate (R01829, EC 4.1.2.13). Catalysed by fructose-bisphosphate aldolase, class I: 103486577, 103490175, 103499724, 103500873, 103504585.
(9) From the product of step 7: D-Erythrose 4-phosphate + D-Fructose 6-phosphate <=> Sedoheptulose 7-phosphate + D-Glyceraldehyde 3-phosphate. Sedoheptulose 7-phosphate + D-Glyceraldehyde 3-phosphate <=> D-Erythrose 4-phosphate + D-Fructose 6-phosphate (R08575, EC 2.2.1.2). Catalysed by transaldolase: 103482639, 103494305, 103494637.
(10) From the product of step 8: Sedoheptulose 1,7-bisphosphate <=> Sedoheptulose 7-phosphate. Sedoheptulose 1,7-bisphosphate + H2O <=> Sedoheptulose 7-phosphate + Orthophosphate (R01845, EC 3.1.3.37). Catalysed by sedoheptulose-bisphosphatase: 103501419.
(11) Sedoheptulose 7-phosphate + D-Glyceraldehyde 3-phosphate <=> D-Ribose 5-phosphate + D-Xylulose 5-phosphate (R01641, EC 2.2.1.1). Catalysed by transketolase: 103483363, 103499017.
(12) D-Ribose 5-phosphate <=> D-Ribulose 5-phosphate (R01056, EC 5.3.1.6). Catalysed by ribose 5-phosphate isomerase A: 103489339, 103495934, 103498321, 103504567.
(13) From the product of step 11: D-Xylulose 5-phosphate <=> D-Ribulose 5-phosphate. D-Ribulose 5-phosphate <=> D-Xylulose 5-phosphate (R01529, EC 5.1.3.1). Catalysed by ribulose-phosphate 3-epimerase: 103485491, 103487698.
(14) D-Ribulose 5-phosphate <=> D-Ribulose 1,5-bisphosphate. ATP + D-Ribulose 5-phosphate <=> ADP + D-Ribulose 1,5-bisphosphate (R01523, EC 2.7.1.19). Catalysed by phosphoribulokinase: 103490739, 103502796.

## Pentose phosphate pathway (Pentose phosphate cycle) (module M00004, complete in this genome)
(1) beta-D-Glucose 6-phosphate <=> D-Glucono-1,5-lactone 6-phosphate. beta-D-Glucose 6-phosphate + NADP+ <=> D-Glucono-1,5-lactone 6-phosphate + NADPH + H+ (R02736, EC 1.1.1.363, 1.1.1.49). Catalysed by glucose-6-phosphate 1-dehydrogenase: 103486121, 103491550, 103493988. Alternatively: beta-D-Glucose 6-phosphate + NAD+ <=> D-Glucono-1,5-lactone 6-phosphate + NADH + H+ (R10907, EC 1.1.1.363). Catalysed by glucose-6-phosphate 1-dehydrogenase: 103486121, 103491550, 103493988.
(2) D-Glucono-1,5-lactone 6-phosphate <=> 6-Phospho-D-gluconate. D-Glucono-1,5-lactone 6-phosphate + H2O <=> 6-Phospho-D-gluconate (R02035, EC 3.1.1.31). Catalysed by 6-phosphogluconolactonase: 103482989, 103482992, 103489191.
(3) 6-Phospho-D-gluconate <=> D-Ribulose 5-phosphate. 6-Phospho-D-gluconate + NADP+ <=> D-Ribulose 5-phosphate + CO2 + NADPH + H+ (R01528, EC 1.1.1.44). Catalysed by 6-phosphogluconate dehydrogenase: 103493120, 103498562. Alternatively: 6-Phospho-D-gluconate + NAD+ <=> D-Ribulose 5-phosphate + CO2 + NADH + H+ (R10221, EC 1.1.1.343). Catalysed by 6-phosphogluconate dehydrogenase: 103493120, 103498562.
(4) D-Ribulose 5-phosphate <=> D-Xylulose 5-phosphate. Reaction R01529 (103485491, 103487698), as in step 13 of module M00165.
(5) From the product of step 3: D-Ribulose 5-phosphate <=> D-Ribose 5-phosphate. Reaction R01056 (103489339, 103495934, 103498321, 103504567), as in step 12 of module M00165.
(6) D-Ribose 5-phosphate + D-Xylulose 5-phosphate <=> Sedoheptulose 7-phosphate + D-Glyceraldehyde 3-phosphate. Reaction R01641 (103483363, 103499017), as in step 11 of module M00165.
(7) Sedoheptulose 7-phosphate + D-Glyceraldehyde 3-phosphate <=> D-Erythrose 4-phosphate + D-Fructose 6-phosphate. Reaction R08575 (103482639, 103494305, 103494637), as in step 9 of module M00165.
(8) D-Erythrose 4-phosphate + D-Xylulose 5-phosphate <=> D-Fructose 6-phosphate + D-Glyceraldehyde 3-phosphate. Reaction R01067 (103483363, 103499017), as in step 7 of module M00165.
(9) D-Fructose 6-phosphate <=> alpha-D-Glucose 6-phosphate. alpha-D-Glucose 6-phosphate <=> D-Fructose 6-phosphate (R13199, EC 5.3.1.9). Catalysed by glucose-6-phosphate isomerase: 103487962, 103488137.
(10) alpha-D-Glucose 6-phosphate <=> beta-D-Glucose 6-phosphate (R02739, EC 5.1.3.15, 5.3.1.9). Catalysed by glucose-6-phosphate 1-epimerase: 103483218, 103492758, 103493118, 103493181, 103494250; glucose-6-phosphate isomerase: 103487962, 103488137.

## C4-dicarboxylic acid cycle, NAD - malic enzyme type (module M00171, complete in this genome)
(1) Phosphoenolpyruvate <=> Oxaloacetate. Orthophosphate + Oxaloacetate <=> H2O + Phosphoenolpyruvate + CO2 (R00345, EC 4.1.1.31). Catalysed by phosphoenolpyruvate carboxylase: 103495501, 103501810, 103504604.
(2) Oxaloacetate <=> L-Aspartate. L-Aspartate + 2-Oxoglutarate <=> Oxaloacetate + L-Glutamate (R00355, EC 2.6.1.1). Catalysed by aspartate aminotransferase, cytoplasmic: 103503710; aspartate aminotransferase, mitochondrial: 103501468, 103502185.
(3) L-Aspartate <=> Oxaloacetate. Reaction R00355 (103503710, 103501468, 103502185), as in step 2 of module M00171.
(4) Oxaloacetate <=> (S)-Malate. (S)-Malate + NAD+ <=> Oxaloacetate + NADH + H+ (R00342, EC 1.1.1.37). Catalysed by malate dehydrogenase: 103483128, 103499421; malate dehydrogenase: 103484892, 103492856, 103492923, 103494326.
(5) (S)-Malate <=> Pyruvate. (S)-Malate + NAD+ <=> Pyruvate + CO2 + NADH + H+ (R00214, EC 1.1.1.39). Catalysed by malate dehydrogenase (decarboxylating): 103483428, 103499065.
(6) Pyruvate <=> L-Alanine. L-Alanine + 2-Oxoglutarate <=> Pyruvate + L-Glutamate (R00258, EC 2.6.1.2). Catalysed by alanine transaminase: 103499198, 103500643; glutamate--glyoxylate aminotransferase: 103487718, 103489544, 103489552, 103504412, 103504480.
(7) L-Alanine <=> Pyruvate. Reaction R00258 (103499198, 103500643, 103487718, 103489544, 103489552, 103504412, 103504480), as in step 6 of module M00171.
(8) Pyruvate <=> Phosphoenolpyruvate. ATP + Pyruvate + Orthophosphate <=> AMP + Phosphoenolpyruvate + Diphosphate (R00206, EC 2.7.9.1). Catalysed by pyruvate, orthophosphate dikinase: 103483770.

## C4-dicarboxylic acid cycle, NADP - malic enzyme type (module M00172, complete in this genome)
(1) Phosphoenolpyruvate <=> Oxaloacetate. Reaction R00345 (103495501, 103501810, 103504604), as in step 1 of module M00171.
(2) Oxaloacetate <=> (S)-Malate. (S)-Malate + NADP+ <=> Oxaloacetate + NADPH + H+ (R00343, EC 1.1.1.82). Catalysed by malate dehydrogenase (NADP+): 103489426.
(3) (S)-Malate <=> Pyruvate + CO2. (S)-Malate + NADP+ <=> Pyruvate + CO2 + NADPH + H+ (R00216, EC 1.1.1.40). Catalysed by malate dehydrogenase (oxaloacetate-decarboxylating)(NADP+): 103488170, 103489969, 103492256, 103500782.
(4) Pyruvate <=> Phosphoenolpyruvate. Reaction R00206 (103483770), as in step 8 of module M00171.

## Assimilatory nitrate reduction, nitrate => ammonia (module M00531, complete in this genome)
(1) Nitrate <=> Nitrite. Nitrite + NAD+ + H2O <=> Nitrate + NADH + H+ (R00794, EC 1.7.1.1, 1.7.1.2). Catalysed by nitrate reductase (NAD(P)H): 103487560, 103499266. Alternatively: Nitrite + NADP+ + H2O <=> Nitrate + NADPH + H+ (R00796, EC 1.7.1.2, 1.7.1.3). Catalysed by nitrate reductase (NAD(P)H): 103487560, 103499266.
(2) Nitrite <=> Ammonia. Ammonia + 2 H2O + 6 Oxidized ferredoxin <=> Nitrite + 6 Reduced ferredoxin + 6 H+ (R00790, EC 1.7.7.1). Catalysed by ferredoxin-nitrite reductase: 103496153.

## Further reactions
- Acetyl-CoA <=> Malonyl-CoA. ATP + Acetyl-CoA + HCO3- <=> ADP + Orthophosphate + Malonyl-CoA (R00742, EC 6.4.1.2). Catalysed by acetyl-CoA carboxylase, biotin carboxylase subunit: 103491380; acetyl-CoA carboxylase carboxyl transferase subunit alpha: 103483284, 103490986; acetyl-CoA carboxylase carboxyl transferase subunit beta: accD (11123094); acetyl-CoA carboxylase biotin carboxyl carrier protein: 103492902, 103496408; acetyl-CoA carboxylase / biotin carboxylase 1: 103499285.
- 3-Hydroxypropionyl-CoA <=> Propenoyl-CoA. 3-Hydroxypropionyl-CoA <=> Propenoyl-CoA + H2O (R03045, EC 4.2.1.17). Catalysed by enoyl-CoA hydratase: 103497788.
- Succinate <=> Fumarate. Quinone + Succinate <=> Hydroquinone + Fumarate (R02164, EC 1.3.5.1). Catalysed by succinate dehydrogenase (ubiquinone) flavoprotein subunit: 103494381; succinate dehydrogenase (ubiquinone) iron-sulfur subunit: 103491745, 103494867, 103494868.
- Fumarate <=> (S)-Malate. (S)-Malate <=> Fumarate + H2O (R01082, EC 4.2.1.2). Catalysed by fumarate hydratase, class II: 103494751.
- Succinate semialdehyde <=> 4-Hydroxybutanoic acid. 4-Hydroxybutanoic acid + NADP+ <=> Succinate semialdehyde + H+ + NADPH (R09281, EC 1.1.1.-). Catalysed by glyoxylate/succinic semialdehyde reductase: 103490043, 103490045.
- Crotonoyl-CoA <=> (S)-3-Hydroxybutanoyl-CoA. (S)-3-Hydroxybutanoyl-CoA <=> Crotonoyl-CoA + H2O (R03026, EC 4.2.1.17). Catalysed by enoyl-CoA hydratase: 103497788.
- Acetoacetyl-CoA <=> Acetyl-CoA. 2 Acetyl-CoA <=> CoA + Acetoacetyl-CoA (R00238, EC 2.3.1.9). Catalysed by acetyl-CoA C-acetyltransferase: 103500505, 103502200.
- 2-Oxoglutarate <=> Isocitrate. Isocitrate + NADP+ <=> 2-Oxoglutarate + CO2 + NADPH + H+ (R00267, EC 1.1.1.42). Catalysed by isocitrate dehydrogenase: 103498090, 103501355.
- Isocitrate <=> cis-Aconitate. Isocitrate <=> cis-Aconitate + H2O (R01900, EC 4.2.1.3). Catalysed by aconitate hydratase: 103485166, 103495599.
- cis-Aconitate <=> Citrate. Citrate <=> cis-Aconitate + H2O (R01325, EC 4.2.1.3). Catalysed by aconitate hydratase: 103485166, 103495599.
- Citrate <=> Acetyl-CoA. ATP + Citrate + CoA <=> ADP + Orthophosphate + Acetyl-CoA + Oxaloacetate (R00352, EC 2.3.3.8). Catalysed by ATP citrate (pro-S)-lyase: 103487704, 103488518, 103492099, 103497789.
- Oxaloacetate + Acetyl-CoA <=> Citrate. Citrate + CoA <=> Acetyl-CoA + H2O + Oxaloacetate (R00351, EC 2.3.3.1). Catalysed by citrate synthase: 103496336, 103499882.
- Isocitrate <=> Oxalosuccinate. Isocitrate + NADP+ <=> Oxalosuccinate + NADPH + H+ (R01899, EC 1.1.1.42). Catalysed by isocitrate dehydrogenase: 103498090, 103501355.
- Oxalosuccinate <=> 2-Oxoglutarate. Oxalosuccinate <=> 2-Oxoglutarate + CO2 (R00268, EC 1.1.1.42). Catalysed by isocitrate dehydrogenase: 103498090, 103501355.
- 2-Oxoglutarate <=> L-Glutamate. L-Glutamate + NADP+ + H2O <=> 2-Oxoglutarate + Ammonia + NADPH + H+ (R00248, EC 1.4.1.3, 1.4.1.4). Catalysed by glutamate dehydrogenase (NAD(P)+): 103485981, 103494446, 103504697; glutamate dehydrogenase (NADP+): 103490003.
- 2-Oxoadipate <=> (R)-2-Hydroxyglutarate. 2-Oxoadipate + Oxygen <=> (R)-2-Hydroxyglutarate + CO2 (R13011, EC 1.13.11.93). Catalysed by 2-oxoadipate dioxygenase/decarboxylase: 103502586.
- Glycine <=> L-Serine. 5,10-Methylenetetrahydrofolate + Glycine + H2O <=> Tetrahydrofolate + L-Serine (R00945, EC 2.1.2.1). Catalysed by glycine hydroxymethyltransferase: 103484914, 103487552, 103488144, 103493017, 103496109, 6F11 (103496952).
- L-Serine <=> Hydroxypyruvate. L-Serine + Glyoxylate <=> Hydroxypyruvate + Glycine (R00588, EC 2.6.1.45). Catalysed by alanine-glyoxylate transaminase / serine-glyoxylate transaminase / serine-pyruvate transaminase: 103491481, 103492000.
- Hydroxypyruvate <=> D-Glycerate. D-Glycerate + NAD+ <=> Hydroxypyruvate + NADH + H+ (R01388, EC 1.1.1.29, 1.1.1.81). Catalysed by glycerate dehydrogenase: 103490283; glyoxylate/hydroxypyruvate reductase: 103483318, 103483323, 103483325, 103484170.
- 2-Phospho-D-glycerate <=> Phosphoenolpyruvate. 2-Phospho-D-glycerate <=> Phosphoenolpyruvate + H2O (R00658, EC 4.2.1.11). Catalysed by enolase 1/2/3: 103494088, 103497104, 103500869.
- 5-Carboxy-2-pentenoyl-CoA <=> (3S)-3-Hydroxyadipyl-CoA. 5-Carboxy-2-pentenoyl-CoA + H2O <=> (3S)-3-Hydroxyadipyl-CoA (R06942, EC 4.2.1.17). Catalysed by enoyl-CoA hydratase: 103497788.
- (3S)-3-Hydroxyadipyl-CoA <=> 3-Oxoadipyl-CoA. (3S)-3-Hydroxyadipyl-CoA + NAD+ <=> 3-Oxoadipyl-CoA + NADH + H+ (R06941, EC 1.1.1.157). Catalysed by 3-hydroxybutyryl-CoA dehydrogenase: 103496074.
- Acetate <=> Acetyl-CoA. ATP + Acetate + CoA <=> AMP + Diphosphate + Acetyl-CoA (R00235, EC 6.2.1.1). Catalysed by acetyl-CoA synthetase: 103491691, 103502952; acetate/butyrate---CoA ligase: 103483883.
- Formate + Tetrahydrofolate <=> 10-Formyltetrahydrofolate. Tetrahydrofolate + Formate + ATP <=> ADP + Orthophosphate + 10-Formyltetrahydrofolate (R00943, EC 6.3.4.3). Catalysed by formate--tetrahydrofolate ligase: 103492486.
- 5,10-Methylenetetrahydrofolate <=> 5-Methyltetrahydrofolate. 5-Methyltetrahydrofolate + NAD+ <=> 5,10-Methylenetetrahydrofolate + NADH + H+ (R07168, EC 1.5.1.54). Catalysed by methylenetetrahydrofolate reductase (NADH): 103496932.
- (2R)-3-Sulfolactate <=> 3-Sulfopyruvate. (2R)-3-Sulfolactate + NAD+ <=> 3-Sulfopyruvate + NADH + H+ (R07136, EC 1.1.1.37). Catalysed by malate dehydrogenase: 103483128, 103499421; malate dehydrogenase: 103484892, 103492856, 103492923, 103494326.
- L-Aspartate <=> 4-Phospho-L-aspartate. ATP + L-Aspartate <=> ADP + 4-Phospho-L-aspartate (R00480, EC 2.7.2.4). Catalysed by aspartate kinase: 103503163; bifunctional aspartokinase / homoserine dehydrogenase 1: 103498669.
- 4-Phospho-L-aspartate <=> L-Aspartate 4-semialdehyde. L-Aspartate 4-semialdehyde + Orthophosphate + NADP+ <=> 4-Phospho-L-aspartate + NADPH + H+ (R02291, EC 1.2.1.11). Catalysed by aspartate-semialdehyde dehydrogenase: 103487549.
- 3-Oxopropanoate <=> Acetyl-CoA. 3-Oxopropanoate + CoA + NAD+ <=> Acetyl-CoA + CO2 + NADH + H+ (R00705, EC 1.2.1.18, 1.2.1.27). Catalysed by malonate-semialdehyde dehydrogenase (acetylating) / methylmalonate-semialdehyde dehydrogenase: 103484921, 103495370.
- 3-Oxopropanoate <=> Acetyl-CoA. 3-Oxopropanoate + CoA + NADP+ <=> Acetyl-CoA + CO2 + NADPH + H+ (R00706, EC 1.2.1.18). Catalysed by malonate-semialdehyde dehydrogenase (acetylating) / methylmalonate-semialdehyde dehydrogenase: 103484921, 103495370.
- D-Fructose 6-phosphate <=> D-Fructose 1,6-bisphosphate. ATP + D-Fructose 6-phosphate <=> ADP + D-Fructose 1,6-bisphosphate (R00756, EC 2.7.1.11). Catalysed by 6-phosphofructokinase 1: 103485214, 103489982, 103490090, 103492278, 103494464, 103495735.
- Oxaloacetate <=> Phosphoenolpyruvate. ATP + Oxaloacetate <=> ADP + Phosphoenolpyruvate + CO2 (R00341, EC 4.1.1.49). Catalysed by phosphoenolpyruvate carboxykinase (ATP): 103484904, 103495751, 103503632.
- Sulfate <=> Adenylyl sulfate. ATP + Sulfate <=> Diphosphate + Adenylyl sulfate (R00529, EC 2.7.7.4). Catalysed by 3'-phosphoadenosine 5'-phosphosulfate synthase: 103483665, 103491225, 103503887.
- Adenylyl sulfate <=> 3'-Phosphoadenylyl sulfate. ATP + Adenylyl sulfate <=> ADP + 3'-Phosphoadenylyl sulfate (R00509, EC 2.7.1.25). Catalysed by adenylylsulfate kinase: 103484852, 103494812, 103502967, 103503027, 127150345; 3'-phosphoadenosine 5'-phosphosulfate synthase: 103483665, 103491225, 103503887.
- Sulfite <=> Hydrogen sulfide. Hydrogen sulfide + 6 Oxidized ferredoxin + 3 H2O <=> Sulfite + 6 Reduced ferredoxin + 6 H+ (R00859, EC 1.8.7.1). Catalysed by sulfite reductase (ferredoxin): 103492027.
- Acetaldehyde <=> Acetate. Acetaldehyde + NAD+ + H2O <=> Acetate + NADH + H+ (R00710, EC 1.2.1.3). Catalysed by aldehyde dehydrogenase (NAD+): 103487598, 103487599, 103491518, 103493917, 103494364, 103496058; aldehyde dehydrogenase family 7 member A1: 103500684.
- Glycolate <=> Glyoxylate. Glycolate + NADP+ <=> Glyoxylate + NADPH + H+ (R00465, EC 1.1.1.79). Catalysed by glyoxylate/hydroxypyruvate reductase: 103483318, 103483323, 103483325, 103484170; glyoxylate/succinic semialdehyde reductase: 103490043, 103490045.
- Glycolate <=> Glyoxylate. Glycolate + Oxygen <=> Glyoxylate + Hydrogen peroxide (R00475, EC 1.1.3.15). Catalysed by (S)-2-hydroxy-acid oxidase: 103484358, 103499182, 103499183, 103499256.
- Glycolate <=> Glyoxylate. Glycolate + NAD+ <=> Glyoxylate + NADH + H+ (R00717, EC 1.1.1.29). Catalysed by glycerate dehydrogenase: 103490283.
- 3-Hydroxypropanoate <=> 3-Oxopropanoate. 3-Hydroxypropanoate + NAD+ <=> 3-Oxopropanoate + NADH + H+ (R01608, EC 1.1.1.59). Catalysed by 3-hydroxyisobutyrate/3-hydroxypropionate dehydrogenase: 103488390.
- Succinate <=> Succinyl-CoA. ITP + Succinate + CoA <=> IDP + Orthophosphate + Succinyl-CoA (R00727, EC 6.2.1.4). Catalysed by succinyl-CoA synthetase alpha subunit: 103504689; succinyl-CoA synthetase beta subunit: 103498914.
- Fumarate + Acetoacetate <=> 4-Fumarylacetoacetate. Acetoacetate + Fumarate <=> 4-Fumarylacetoacetate + H2O (R01364, EC 3.7.1.2). Catalysed by fumarylacetoacetase: 103484654.
- (S)-Malate <=> Glyoxylate. (S)-Malate + CoA <=> Acetyl-CoA + H2O + Glyoxylate (R00472, EC 2.3.3.9). Catalysed by malate synthase: 103484282.
- Pyruvate <=> Phosphoenolpyruvate. ATP + Pyruvate <=> ADP + Phosphoenolpyruvate (R00200, EC 2.7.1.40). Catalysed by pyruvate kinase: 103484139, 103488792, 103491219, 103491640, 103494833, 103500862, 103500863, 103504001.
- Pyruvate <=> Acetyl-CoA. Pyruvate + CoA + NAD+ <=> Acetyl-CoA + CO2 + NADH + H+ (R00209, EC 1.2.1.104). Catalysed by pyruvate dehydrogenase E1 component subunit alpha: 103489051, 103496415, 103498837; pyruvate dehydrogenase E1 component subunit beta: 103487742, 103498877; dihydrolipoyl dehydrogenase: 103483908, 103497765, 103497796; pyruvate dehydrogenase E2 component (dihydrolipoyllysine-residue acetyltransferase): 103489270, 103490036, 103496483, 103500056.
- (S)-3-Hydroxybutanoyl-CoA <=> Acetoacetyl-CoA. (S)-3-Hydroxybutanoyl-CoA + NADP+ <=> Acetoacetyl-CoA + NADPH + H+ (R01976, EC 1.1.1.157). Catalysed by 3-hydroxybutyryl-CoA dehydrogenase: 103496074.
- L-Glutamate <=> L-Glutamine. 2 L-Glutamate + 2 Oxidized ferredoxin <=> L-Glutamine + 2-Oxoglutarate + 2 Reduced ferredoxin + 2 H+ (R00021, EC 1.4.7.1). Catalysed by glutamate synthase (ferredoxin): 103486888.
- L-Glutamate <=> L-Glutamine. 2 L-Glutamate + NAD+ <=> L-Glutamine + 2-Oxoglutarate + NADH + H+ (R00093, EC 1.4.1.14). Catalysed by glutamate synthase (NADH): 103485701.
- L-Glutamate <=> 2-Oxoglutarate. L-Glutamate + NAD+ + H2O <=> 2-Oxoglutarate + Ammonia + NADH + H+ (R00243, EC 1.4.1.3). Catalysed by glutamate dehydrogenase (NAD(P)+): 103485981, 103494446, 103504697.
- 2-Oxoglutarate <=> Succinyl-CoA. 2-Oxoglutarate + CoA + NAD+ <=> Succinyl-CoA + CO2 + NADH + H+ (R08549, EC 1.2.1.105). Catalysed by 2-oxoglutarate dehydrogenase E1 component: 103500204, 103501642; dihydrolipoyl dehydrogenase: 103483908, 103497765, 103497796; 2-oxoglutarate dehydrogenase E2 component (dihydrolipoamide succinyltransferase): 103490134.
- L-Glutamate <=> 4-Aminobutanoate. L-Glutamate <=> 4-Aminobutanoate + CO2 (R00261, EC 4.1.1.15). Catalysed by glutamate decarboxylase: 103501361, 103502192, 103504126.
- 4-Aminobutanoate <=> Succinate semialdehyde. 4-Aminobutanoate + Pyruvate <=> Succinate semialdehyde + L-Alanine (R10178, EC 2.6.1.96). Catalysed by 4-aminobutyrate---pyruvate transaminase: 103493051, 103493054, 103502504.
- L-Glutamate <=> L-Glutamyl-tRNA(Glu). tRNA(Glu) + L-Glutamate + ATP <=> L-Glutamyl-tRNA(Glu) + Diphosphate + AMP (R05578, EC 6.1.1.17). Catalysed by glutamyl-tRNA synthetase: 103492081, 103492559.
